One subsystem of 282402.5 (emmamglass/ProbioticsAndWomensHealth), a genome-scale metabolic model of Prevotella multiformis: 45 reactions.
The model file names no subsystems; reactions are grouped by the subsystem or pathway that their identifiers have in BiGG, VMH, KEGG or MetaCyc, so a group may be only a fragment of its pathway.

reaction | equation | compartment | EC | gene rule | PMID
Mannose-6-phosphate transport via phosphate antiport (periplasm) | 2 Phosphate [extracellular] + D-mannose-6-phosphate [extracellular] <-> 2 Phosphate [cytosol] + D-mannose-6-phosphate [cytosol] | several | - | - | -
MAN6P transport in/out via proton symport | D-mannose-6-phosphate [extracellular] + H+ [extracellular] <-> H+ [cytosol] + D-mannose-6-phosphate [cytosol] | several | - | - | -
Pantothenate sodium symporter (periplasm) | PAN [extracellular] + Na+ [extracellular] <-> Na+ [cytosol] + PAN [cytosol] | several | - | - | -
Trithionate Reductase | Trithionate [extracellular] + Menaquinol 8 [extracellular] <-> Menaquinone 8 [cytosol] + Sulfite [cytosol] + H2S2O3 [cytosol] | several | - | - | -
sulfate transport exchange via proton symport | Sulfite [extracellular] + H+ [extracellular] <-> H+ [cytosol] + Sulfite [cytosol] | several | - | - | -
Tetrathionate Reductase | Tetrathionate [extracellular] + methymenaquinol 7 [extracellular] <-> methylmenaquinone 7 [cytosol] + 2 H2S2O3 [cytosol] | several | - | - | -
Sulfite Reductase (methylmenaquinone) | Sulfite [extracellular] + 3 methymenaquinol 7 [extracellular] <-> 3 H2O [cytosol] + H2S [cytosol] + 3 methylmenaquinone 7 [cytosol] | several | - | - | -
Cotransport of L-alanine and H+ | 2 L-Alanine [extracellular] + 2 H+ [extracellular] <-> 2 L-Alanine [cytosol] + 2 H+ [cytosol] | several | - | - | -
Monosaccharide-Transporting Atpase | D-Ribose [extracellular] + H2O [extracellular] + ATP [cytosol] -> ADP [cytosol] + Phosphate [cytosol] + H+ [cytosol] + D-Ribose [cytosol] | several | 3.6.3.17 | - | -
Rxnbwi-115367.Ce | Co2+ [extracellular] + H2O [extracellular] + ATP [cytosol] <-> Co2+ [cytosol] + ADP [cytosol] + Phosphate [cytosol] + H+ [cytosol] | several | - | - | -
Biotin ABC transporter | BIOT [extracellular] + H2O [extracellular] + ATP [cytosol] -> ADP [cytosol] + Phosphate [cytosol] + H+ [cytosol] + BIOT [cytosol] | several | - | - | -
Light_rxn_1 | 2 NADPH [cytosol] + O2 [cytosol] + 14 H+ [cytosol] -> 2 H2O [extracellular] + 2 NADP [cytosol] + 12 H+ [extracellular] | several | - | - | -
Abc-Type Manganese Permease Complex | Mn2+ [extracellular] + H2O [extracellular] + ATP [cytosol] <-> Mn2+ [cytosol] + ADP [cytosol] + Phosphate [cytosol] + H+ [cytosol] | several | 3.6.3.35, 3.A.1.15.-, 7.2.2.c | - | -
nitrite Reductase (Menaquinole-8, periplasm) | Nitrite [extracellular] + H+ [extracellular] + 3 Menaquinol 8 [extracellular] -> 2 H2O [cytosol] + NH3 [cytosol] + 3 Menaquinone 8 [cytosol] | several | - | - | -
Thiamine Transport Via Abc System | Thiamin [extracellular] + H2O [extracellular] + ATP [cytosol] -> ADP [cytosol] + Phosphate [cytosol] + H+ [cytosol] + Thiamin [cytosol] | several | 7.6.2.p | - | -
Nonpolar-Amino-Acid-Transporting Atpase | L-Tryptophan [extracellular] + H2O [extracellular] + ATP [cytosol] -> ADP [cytosol] + Phosphate [cytosol] + L-Tryptophan [cytosol] + H+ [cytosol] | several | 3.6.3.22 | - | -
Chloride/Proton Antiport | 2 Cl- [extracellular] + H+ [extracellular] <-> H+ [cytosol] + 2 Cl- [cytosol] | several | - | - | -
deoxycytidine transport via diffusion (extracellular to periplasm) | Deoxycytidine [extracellular] <-> Deoxycytidine [cytosol] | several | - | - | -
Nonpolar-Amino-Acid-Transporting Atpase | L-Valine [extracellular] + H2O [extracellular] + ATP [cytosol] -> ADP [cytosol] + Phosphate [cytosol] + H+ [cytosol] + L-Valine [cytosol] | several | 3.6.3.22 | - | -
TRANS-RXN-227.cm | Citrulline [extracellular] <-> Citrulline [cytosol] | several | - | - | -
ATP phosphohydrolase (polar-amino-acid-importing) | H2O [extracellular] + ATP [cytosol] + L-Tyrosine [extracellular] -> ADP [cytosol] + Phosphate [cytosol] + H+ [cytosol] + L-Tyrosine [cytosol] | several | 3.6.3.21 | - | -
Nicotinamide Transport | Nicotinamide [extracellular] <-> Nicotinamide [cytosol] | several | - | - | -
Cotransport of L-methionine and H+ | 2 L-Methionine [extracellular] + 2 H+ [extracellular] <-> 2 L-Methionine [cytosol] + 2 H+ [cytosol] | several | - | - | -
Mg2+-Importing Atpase | H2O [extracellular] + ATP [cytosol] + Mg [extracellular] -> ADP [cytosol] + Phosphate [cytosol] + H+ [cytosol] + Mg [cytosol] | several | 3.6.3.2, 7.2.2.m | - | -
calcium efflux  via ABC system | H2O [extracellular] + ATP [cytosol] + Ca2+ [extracellular] <-> Ca2+ [cytosol] + ADP [cytosol] + Phosphate [cytosol] + H+ [cytosol] | several | 3.6.3.-, 3.6.3.8, 7.2.2.h | - | -
Folate Transport (Plasma Membrane) | Folate [extracellular] <-> Folate [cytosol] | several | - | - | -
Cotransport of L-phenylalanine and H+ | 2 L-Phenylalanine [extracellular] + 2 H+ [extracellular] <-> 2 L-Phenylalanine [cytosol] + 2 H+ [cytosol] | several | - | - | -
Oxaloacetate Decarboxylase (na pump) | Oxaloacetate [extracellular] + H+ [extracellular] + 2 Na+ [extracellular] <-> CO2 [cytosol] + Pyruvate [cytosol] + 2 Na+ [cytosol] | several | - | - | -
Cotransport of L-cysteine and H+ | 2 H+ [extracellular] + 2 L-Cysteine [extracellular] <-> 2 H+ [cytosol] + 2 L-Cysteine [cytosol] | several | - | - | -
Cotransport of L-histidine and H+ | 2 H+ [extracellular] + 2 L-Histidine [extracellular] <-> 2 H+ [cytosol] + 2 L-Histidine [cytosol] | several | - | - | -
Riboflavin permease | Riboflavin [extracellular] <-> Riboflavin [cytosol] | several | - | - | -
3-Oxalomalate transport via proton symport | 3-Oxalomalate [extracellular] + 3 H+ [extracellular] <-> 3-Oxalomalate [cytosol] + 3 H+ [cytosol] | several | - | - | -
Light_rxn_2 | 3 ADP [cytosol] + 3 Phosphate [extracellular] + 14 H+ [extracellular] <-> 3 H2O [cytosol] + 3 ATP [cytosol] + 11 H+ [cytosol] | several | - | - | -
Cotransport of L-leucine and H+ | 2 L-Leucine [extracellular] + 2 H+ [extracellular] <-> 2 H+ [cytosol] + 2 L-Leucine [cytosol] | several | - | - | -
- | L-Glutamate [extracellular] + L-Proline [extracellular] <-> L-Glutamate [cytosol] + L-Proline [cytosol] | several | - | - | -
Low-affinity glucose transporter HXT1 | D-Fructose [extracellular] <-> D-Fructose [cytosol] | several | - | - | -
Vitamin B6 Transport (Plasma Membrane) | Pyridoxol [extracellular] <-> Pyridoxol [cytosol] | several | - | - | -
sodium independent glutamine/arginine exchange | L-Arginine [extracellular] + L-Glutamine [extracellular] <-> L-Arginine [cytosol] + L-Glutamine [cytosol] | several | - | - | -
Asparagine/Na+ symporter | L-Asparagine [extracellular] + Na+ [extracellular] <-> L-Asparagine [cytosol] + Na+ [cytosol] | several | - | - | -
Aspartate:Na+ symporter | L-Aspartate [extracellular] + Na+ [extracellular] <-> L-Aspartate [cytosol] + Na+ [cytosol] | several | - | - | -
L-threonine  via sodium symport (periplasm) | L-Threonine [extracellular] + Na+ [extracellular] <-> L-Threonine [cytosol] + Na+ [cytosol] | several | - | - | -
L-Isoleucine Transport In Via Sodium Symport | L-Isoleucine [extracellular] + Na+ [extracellular] <-> L-Isoleucine [cytosol] + Na+ [cytosol] | several | - | - | -
Cotransport of L-glycine and H+ | 2 Glycine [extracellular] + 2 H+ [extracellular] <-> 2 Glycine [cytosol] + 2 H+ [cytosol] | several | - | - | -
L-Lysine Transport Out Via Proton Antiport Reversible | L-Lysine [extracellular] + H+ [extracellular] <-> L-Lysine [cytosol] + H+ [cytosol] | several | - | - | -
Cotransport of L-serine and H+ | 2 L-Serine [extracellular] + 2 H+ [extracellular] <-> 2 L-Serine [cytosol] + 2 H+ [cytosol] | several | - | - | -

Subsystem: Transport